Vitamin A metabolism in Salmonella enterica subsp enterica serovar Hartford str 2012K 0272
Subsystem of AGORA2 Salmonella enterica subsp enterica serovar Hartford str 2012K 0272, a genome-scale metabolic model of Salmonella enterica subsp enterica serovar Hartford str 2012K 0272, version 2.01. It holds 4 reactions and 9 genes.

1. Retinol Dehydrogenase (All-Trans), EC 1.1.1.1, 1.1.1.105
   NAD+ + All-trans-Retinol ⇌ H+ + NADH + All-trans-Retinal  (cytosol)
   Genes: L092_RS0104220 or WP_000152563.1 or WP_000645183.1 or WP_000864928.1 or L092_RS0106480 or L092_RS0107435

2. Retinol Isomerase (11-Cis), EC 5.2.1.7
   All-trans-Retinol ⇌ 11-cis-retinol  (cytosol)
   Genes: WP_001216337.1

3. Long-Chain-Alcohol O-Fatty-Acyltransferase, EC 2.3.1.75, 2.3.1.76, 2.3.1.135
   Palmitoyl-CoA (n-C16:0CoA) + 11-cis-retinol ⇌ 11-Cis-Retinyl-Palmitate + CoA  (cytosol)
   Genes: WP_000086692.1 or L092_RS0117440

4. Acyl-CoA:retinol O-acyltransferase
   Acyl coenzyme A + All-trans-Retinol ⇌ Retinyl Ester + CoA + H+  (cytosol)
   Genes: L092_RS0117440 or WP_000086692.1

Genes: WP_000086692.1, L092_RS0117440, L092_RS0104220, WP_000152563.1, WP_000645183.1, WP_000864928.1, L092_RS0106480, L092_RS0107435, WP_001216337.1